# De Novo Triacylglycerol Biosynthesis TG(16:0/22:1(13Z)/22:2(13Z,16Z)) (SMP0017916, PW018791)

Organism: Homo sapiens
Category: Metabolic

## Steps
1. NADH + Dihydroxyacetone phosphate + Hydrogen Ion => NAD + Glycerol 3-phosphate; enzyme: Glycerol-3-phosphate dehydrogenase [NAD(+)], cytoplasmic (GPD1)
2. Palmityl-CoA + Glycerol 3-phosphate => Coenzyme A + LPA(16:0/0:0); enzyme: Glycerol-3-phosphate acyltransferase 1, mitochondrial (GPAM)
3. LPA(16:0/0:0) + Erucoyl-CoA => Coenzyme A + PA(16:0/22:1(13Z)); enzyme: 1-acyl-sn-glycerol-3-phosphate acyltransferase alpha (AGPAT1)
4. Water + PA(16:0/22:1(13Z)) => DG(16:0/22:1(13Z)/0:0) + Phosphate; enzyme: Phosphatidate phosphatase LPIN1 (LPIN1)
5. DG(16:0/22:1(13Z)/0:0) + Docosadienoyl-CoA => Coenzyme A + TG(16:0/22:1(13Z)/22:2(13Z,16Z)); enzyme: Diacylglycerol O-acyltransferase 1 (DGAT1)

## Linked pathways
Glycolysis via Dihydroxyacetone phosphate

## Proteins
Glycerol-3-phosphate acyltransferase 1, mitochondrial (GPAM, Q9HCL2); Glycerol-3-phosphate dehydrogenase [NAD(+)], cytoplasmic (GPD1, P21695); 1-acyl-sn-glycerol-3-phosphate acyltransferase alpha (AGPAT1, Q99943); Diacylglycerol O-acyltransferase 1 (DGAT1, O75907); Phosphatidate phosphatase LPIN1 (LPIN1, Q14693)

## Metabolites
Coenzyme A; DG(16:0/22:1(13Z)/0:0); Dihydroxyacetone phosphate; Docosadienoyl-CoA; Erucoyl-CoA; Glycerol 3-phosphate; Hydrogen Ion; LPA(16:0/0:0); NAD; NADH; PA(16:0/22:1(13Z)); Palmityl-CoA; Phosphate; TG(16:0/22:1(13Z)/22:2(13Z,16Z)); Water

## Description
A triglyceride (TG, triacylglycerol, TAG, or triacylglyceride) is an ester derived from glycerol and three fatty acids. Triglycerides are the main constituents of body fat in humans and other animals, as well as vegetable fat. They are also present in the blood to enable the bidirectional transference of adipose fat and blood glucose from the liver, and are a major component of human skin oils. (Wikipedia) De novo biosynthesis of triglycerides is also known as the phosphatidic acid pathway, and it is mainly associated with the liver and adipose tissue. All membrane-localized enzymes are coloured dark green in the image. First, dihydroxyacetone phosphate (or glycerone phosphate) from glycolysis is used by the cytosolic enzyme glycerol-3-phosphate dehydrogenase [NAD(+)] to synthesize sn-glycerol 3-phosphate. Second, the mitochondrial outer membrane enzyme glycerol-3-phosphate acyltransferase esterifies an acyl-group to the sn-1 position of sn-glycerol 3-phosphate to form 1-acyl-sn-glycerol 3-phosphate (lysophosphatidic acid or LPA). The next three steps are localized to the endoplasmic reticulum membrane. The enzyme 1-acyl-sn-glycerol-3-phosphate acyltransferase converts LPA into phosphatidic acid (1,2-diacyl-sn-glycerol 3-phosphate) by esterifying an acyl-group to the sn-2 position of the glycerol backbone. Next, magnesium-dependent phosphatidate phosphatase catalyzes the conversion of phosphatidic acid into diacylglycerol. Last, the enzyme diacylglycerol O-acyltransferase synthesizes triacylglycerol from diacylglycerol and a fatty acyl-CoA.

## References
PMID 18238778, PMID 21873652, PMID 16214399, PMID 8944226, PMID 24549054, PMID 7772607, PMID 14702039, PMID 17974005